Amino sugar and nucleotide sugar metabolism in an organism or community that the file does not name
Subsystem of Escherichia_39 (cgj-tang/MAMBO_MCMC_run), a genome-scale metabolic model of an organism or community that the file does not name. It holds 13 reactions and 12 genes.
The model file names no subsystems; reactions are grouped by the subsystem or pathway that their identifiers have in BiGG, VMH, KEGG or MetaCyc, so a group may be only a fragment of its pathway.

1. Acetyl-CoA:D-glucosamine-1-phosphate N-acetyltransferase (rxn03638_c0), EC 2.3.1.157
   Acetyl-CoA + D-Glucosamine1-phosphate -> CoA + H+ + N-Acetyl-D-glucosamine1-phosphate  (cytosol_0)
   Genes: (kb|g.2943.peg.3140) and (kb|g.2943.peg.3140)

2. UTP:N-acetyl-alpha-D-glucosamine-1-phosphate uridylyltransferase (rxn00293_c0), EC 2.7.7.23
   UTP + N-Acetyl-D-glucosamine1-phosphate <-> PPi + UDP-N-acetylglucosamine  (cytosol_0)
   Genes: (kb|g.2943.peg.3140) and (kb|g.2943.peg.3140)

3. Phosphoenolpyruvate:UDP-N-acetyl-D-glucosamine (rxn00461_c0), EC 2.5.1.7
   UDP-N-acetylglucosamine + Phosphoenolpyruvate <-> Phosphate + H+ + UDP-N-acetylglucosamine enolpyruvate  (cytosol_0)
   Genes: kb|g.2943.peg.2368

4. UDP-N-acetylmuramate:NADP+ oxidoreductase (rxn02285_c0), EC 1.1.1.158, 1.3.1.98
   NADP + UDP-MurNAc <-> NADPH + H+ + UDP-N-acetylglucosamine enolpyruvate  (cytosol_0)
   Genes: kb|g.2943.peg.5539

5. UDP-N-acetyl-D-glucosamine 4-epimerase (rxn00295_c0), EC 5.1.3.2, 5.1.3.7
   UDP-N-acetylglucosamine <-> UDP-N-acetyl-D-galactosamine  (cytosol_0)
   Genes: (kb|g.2943.peg.1990) or (kb|g.2943.peg.1990)

6. UDP-N-acetyl-D-glucosamine 2-epimerase (rxn00292_c0), EC 3.2.1.183, 5.1.3.14
   H2O + UDP-N-acetylglucosamine -> UDP + N-Acetyl-D-mannosamine  (cytosol_0)
   Genes: kb|g.2943.peg.1610

7. N-Acetylneuraminate pyruvate-lyase (rxn01322_c0), EC 2.7.1.59, 4.1.3.3, 4.2.1.66
   Neu5Ac <-> Pyruvate + N-Acetyl-D-mannosamine  (cytosol_0)
   Genes: kb|g.2943.peg.1289

8. ATP:N-acyl-D-mannosamine 6-phosphotransferase (rxn01951_c0), EC 2.7.1.60
   ATP + N-Acetyl-D-mannosamine <-> ADP + N-Acetylmannosamine 6-phosphate  (cytosol_0)
   Genes: kb|g.2943.peg.1178

9. N-Acetyl-D-glucosamine 6-phosphate 2-epimerase (rxn01506_c0), EC 5.1.3.9
   N-Acetyl-D-glucosamine 6-phosphate <-> N-Acetylmannosamine 6-phosphate  (cytosol_0)
   Genes: kb|g.2943.peg.1090

10. UDP-N-acetyl-D-glucosamine 2-epimerase (rxn00297_c0), EC 5.1.3.14
   UDP-N-acetylglucosamine <-> UDP-N-acetyl-D-mannosamine  (cytosol_0)
   Genes: kb|g.2943.peg.1610

11. D-Glucosamine 1-phosphate 1,6-phosphomutase (rxn01485_c0), EC 5.4.2.10
   D-Glucosamine1-phosphate <-> D-Glucosamine phosphate  (cytosol_0)
   Genes: (kb|g.2943.peg.2147) or (kb|g.2943.peg.4404)

12. D-Glucosamine-6-phosphate ketol-isomerase(deaminating) (rxn00552_c0), EC 3.5.99.6
   H2O + D-Glucosamine phosphate -> NH3 + D-fructose-6-phosphate  (cytosol_0)
   Genes: kb|g.2943.peg.5648

13. N-Acetyl-D-glucosamine-6-phosphate amidohydrolase (rxn01484_c0), EC 3.5.1.25
   H2O + N-Acetyl-D-glucosamine 6-phosphate <-> Acetate + D-Glucosamine phosphate  (cytosol_0)
   Genes: kb|g.2943.peg.5553

Genes: kb|g.2943.peg.3140, kb|g.2943.peg.1090, kb|g.2943.peg.2368, kb|g.2943.peg.1990, kb|g.2943.peg.1289, kb|g.2943.peg.2147, kb|g.2943.peg.4404, kb|g.2943.peg.5648, kb|g.2943.peg.1610, kb|g.2943.peg.5553, kb|g.2943.peg.1178, kb|g.2943.peg.5539